One subsystem of R_hominis (behzadk/ParaGEM), a genome-scale metabolic model of an organism or community that the file does not name: 6 reactions and 3 genes.
The model file names no subsystems; reactions are grouped by the subsystem or pathway that their identifiers have in BiGG, VMH, KEGG or MetaCyc, so a group may be only a fragment of its pathway.

- H+ + NADPH + Succinic semialdehyde <=> Gamma-hydroxybutyrate + NADP+ in the cytosol. Gamma-hydroxybutyrate dehydrogenase (NADPH) (EC 1.1.1.-, 1.1.1.), no gene assigned.
- Gamma-hydroxybutyrate + Succinyl-CoA <=> Succinate + 4-Hydroxybutanoyl-CoA in the cytosol. 3-oxoacid CoA-transferase (Succinyl-CoA: 4-hydroxybutanoate), encoded by AEN97870_1.
- Myo-Inositol + NAD+ => H+ + NADH + 2-Inosose in the cytosol. Inositol 2-dehydrogenase (EC 1.1.1.18), encoded by AEN96032_1.
- Acetoacetate + Succinyl-CoA => Acetoacetyl-CoA + Succinate in the cytosol. 3-oxoacid CoA-transferase (Succinyl-CoA: acetoacetate) (EC 2.8.3.5), encoded by AEN97870_1.
- ATP + Phosphate + Pyruvate => AMP + H+ + Phosphoenolpyruvate + Diphosphate in the cytosol. Pyruvate,phosphate dikinase. (EC 2.7.9.1), encoded by AEN96380_1.
- Vinylacetyl-CoA <=> Crotonoyl-CoA in the cytosol. Vinylacetyl-CoA Delta-isomerase (EC 5.3.3.3), no gene assigned.

Subsystem: Central Metabolism